Path2Models BMID000000141059: Pyruvate metabolism
Organism: Streptococcus agalactiae serotype III (strain NEM316)
26 reactions and 24 genes.
The model assigns no subsystems; reactions are grouped by the KEGG pathway of their KEGG reaction, so a group may be only a fragment of its pathway. Arrows are two-way because the pipeline did not curate directions.

1. acetyl-CoA:phosphate acetyltransferase, EC 2.3.1.8
   CoA + acetyl phosphate(2-) <-> acetyl-CoA(4-) + phosphate  (intracellular)
   Genes: gbs1159

2. acetyl-CoA:enzyme N6-(dihydrolipoyl)lysine S-acetyltransferase, EC 2.3.1.12
   dihydrolipoylprotein + acetyl-CoA(4-) <-> CoA + [Dihydrolipoyllysine-residue acetyltransferase] S-acetyldihydrolipoyllysine  (intracellular)
   Genes: gbs0897 or gbs0895 or gbs0896 or gbs0898

3. R03270, EC 1.2.4.1
   H(+) + [Dihydrolipoyllysine-residue acetyltransferase] S-acetyldihydrolipoyllysine + Thiamine diphosphate <-> 2-Hydroxyethyl-ThPP + Enzyme N6-(lipoyl)lysine  (intracellular)
   Genes: gbs0895 or gbs0896 or gbs0897 or gbs0898

4. pyruvate:thiamin diphosphate acetaldehydetransferase (decarboxylating), EC 1.2.4.1, 2.2.1.6, 4.1.1.1
   H(+) + H(+) + pyruvate + Thiamine diphosphate <-> CO(2) + 2-Hydroxyethyl-ThPP  (intracellular)
   Genes: gbs0895 or gbs0896 or gbs1265 or gbs0897 or gbs0898

5. phosphate:oxaloacetate carboxy-lyase (adding phosphate;phosphoenolpyruvate-forming), EC 4.1.1.31
   H(+) + oxaloacetate + phosphate <-> CO(2) + H2O + phosphoenolpyruvate  (intracellular)
   Genes: gbs0780

6. (S)-malate:NAD+ oxidoreductase (decarboxylating), EC 1.1.1.38, 1.1.1.39, 1.1.1.40, 4.1.1.3
   NAD(+) + (S)-malate <-> NADH(2-) + CO(2) + pyruvate  (intracellular)
   Genes: gbs1906

7. pyruvate:ferredoxin 2-oxidoreductase (CoA-acetylating), EC 1.2.7.-, 1.2.7.1
   H(+) + CO(2) + reduced ferredoxin + acetyl-CoA(4-) <-> CoA + oxidized ferredoxin + pyruvate  (intracellular)
   Genes: gbs0319 or gbs0895 or gbs0896 or gbs0897 or gbs0898 or gbs1772

8. (S)-Lactate:NAD+ oxidoreductase, EC 1.1.1.27
   H(+) + NADH(2-) + pyruvate <-> (S)-lactate + NAD(+)  (intracellular)
   Genes: gbs0126 or gbs0947

9. (S)-Lactate:ferricytochrome-c 2-oxidoreductase, EC 1.1.2.3
   2 H(+) + pyruvate + 2 ferrocytochrome c <-> (S)-lactate + 2 ferricytochrome c  (intracellular)
   Genes: gbs0126 or gbs0947

10. (S)-Lactate:oxaloacetate oxidoreductase, EC 1.1.99.7
   pyruvate + (S)-malate <-> (S)-lactate + oxaloacetate  (intracellular)
   Genes: gbs0126 or gbs0947

11. ATP:oxaloacetate carboxy-lyase (transphosphorylating;phosphoenolpyruvate-forming), EC 4.1.1.49
   CO(2) + ADP + phosphoenolpyruvate <-> ATP + oxaloacetate  (intracellular)
   Genes: gbs0780

12. GTP:oxaloacetate carboxy-lyase (adding GTP;phosphoenolpyruvate-forming), EC 4.1.1.32
   H(+) + oxaloacetate + GTP <-> CO(2) + GDP(2-) + phosphoenolpyruvate  (intracellular)
   Genes: gbs0780

13. ITP:oxaloacetate carboxy-lyase (adding ITP; phosphoenolpyruvate-forming), EC 4.1.1.32, 4.1.1.49
   H(+) + CO(2) + phosphoenolpyruvate + IDP <-> ITP(3-) + oxaloacetate  (intracellular)
   Genes: gbs0780

14. ATP:pyruvate 2-O-phosphotransferase, EC 2.7.1.40
   pyruvate + ATP <-> H(+) + ADP + phosphoenolpyruvate  (intracellular)
   Genes: gbs0931 or gbs0916

15. ATP:pyruvate,phosphate phosphotransferase, EC 2.7.9.1
   pyruvate + ATP + phosphate <-> H(+) + diphosphate(3-) + AMP + phosphoenolpyruvate  (intracellular)
   Genes: gbs1714

16. NTP:pyruvate O2-phosphotransferase, EC 2.7.1.40
   pyruvate + ribonucleoside triphosphate <-> ribonucleoside diphosphate + phosphoenolpyruvate  (intracellular)
   Genes: gbs0931

17. ATP:pyruvate,water phosphotransferase, EC 2.7.9.2
   H2O + pyruvate + ATP <-> 2 H(+) + AMP + phosphoenolpyruvate + phosphate  (intracellular)
   Genes: gbs0931

18. diphosphate:acetate phosphotransferase, EC 2.7.2.12
   acetyl phosphate(2-) + phosphate <-> diphosphate(3-) + acetate  (intracellular)
   Genes: gbs0167

19. ATP:acetate phosphotransferase, EC 2.7.2.1, 2.7.2.15
   acetyl phosphate(2-) + ADP <-> acetate + ATP  (intracellular)
   Genes: gbs0167

20. Acetyl phosphate phosphohydrolase, EC 3.6.1.7
   H2O + acetyl phosphate(2-) <-> H(+) + acetate + phosphate  (intracellular)
   Genes: gbs1656

21. enzyme N6-(dihydrolipoyl)lysine:NAD+ oxidoreductase, EC 1.8.1.4
   H(+) + NADH(2-) + Enzyme N6-(lipoyl)lysine <-> dihydrolipoylprotein + NAD(+)  (intracellular)
   Genes: gbs0898 or gbs0895 or gbs0896 or gbs0897

22. acetaldehyde:NAD+ oxidoreductase (CoA-acetylating), EC 1.2.1.10
   H(+) + NADH(2-) + acetyl-CoA(4-) <-> CoA + acetaldehyde + NAD(+)  (intracellular)
   Genes: gbs0053

23. (R)-Lactate:NAD+ oxidoreductase, EC 1.1.1.28
   H(+) + NADH(2-) + pyruvate <-> (R)-lactate + NAD(+)  (intracellular)
   Genes: gbs0668

24. Acetyl-CoA:formate C-acetyltransferase, EC 1.97.1.4, 2.3.1.54
   CoA + pyruvate <-> acetyl-CoA(4-) + formate  (intracellular)
   Genes: gbs0319 or gbs1772 or gbs0895 or gbs0896 or gbs0897 or gbs0898

25. Acetyl-CoA:carbon-dioxide ligase (ADP-forming), EC 6.4.1.2
   H(+) + malonyl-CoA(5-) + ADP + phosphate <-> acetyl-CoA(4-) + ATP + bicarbonate  (intracellular)
   Genes: gbs0337 or gbs0339 or gbs0340 or gbs0341

26. (R)-S-Lactoylglutathione methylglyoxal-lyase (isomerizing), EC 4.4.1.5
   methylglyoxal + glutathione <-> (R)-S-lactoylglutathionate(1-)  (intracellular)
   Genes: gbs1544